Exchange and demand reactions in an organism or community that the file does not name
Subsystem of CL_bin_1_pep (JianfengLiu1/Biohydrogen_GEMs_iMeta), a genome-scale metabolic model of an organism or community that the file does not name. It holds 5 reactions.

Boundary reactions, extracellular space, both ways: Trans 4 Hydroxy L proline; L-Fucose; D-tartrate.

Boundary reactions, cytosol, leaves the system: 4-Cresol; 5'-deoxyribose.